One subsystem of AGORA 1.03 Lactobacillus buchneri ATCC 11577, a genome-scale metabolic model of Lactobacillus buchneri ATCC 11577: 5 reactions and 5 genes.

- H2O + mannotriose (beta-1,4) ⇌ D-Galactose + Melibiose in the cytosol. Alpha-galactosidase (EC 3.2.1.22), encoded by 525318.3.peg.166.
- H2O + Stachyose ⇌ D-Galactose + Raffinose in the cytosol. a-galactosidase (stachyose), encoded by 525318.3.peg.166.
- H2O + Raffinose → D-Galactose + Sucrose in the cytosol. Raffinose galactohydrolase (EC 3.2.1, 3.2.1.22), encoded by 525318.3.peg.166.
- H2O + Sucrose → D-Fructose + D-glucose in the cytosol. sucrose hydrolyzing enzyme (EC 2.4.1.10, 2.4.1.4, 2.4.1.9), encoded by 525318.3.peg.305 or 525318.3.peg.413 or (525318.3.peg.646 and 525318.3.peg.647).
- H2O + Melibiose → D-Galactose + D-glucose in the cytosol. a-galactosidase (melibiose) (EC 3.2.1.22), encoded by 525318.3.peg.166.

Genes: 525318.3.peg.166, 525318.3.peg.305, 525318.3.peg.413, 525318.3.peg.646, 525318.3.peg.647

Subsystem: Plant polysaccharide degradation